Fatty acid biosynthesis in Elizabethkingia anophelis NUHP1
Subsystem of KBase model GCF_000495935.2, a genome-scale metabolic model of Elizabethkingia anophelis NUHP1. It holds 21 reactions and 21 genes.
The model file names no subsystems; reactions are grouped by the subsystem or pathway that their identifiers have in BiGG, VMH, KEGG or MetaCyc, so a group may be only a fragment of its pathway.

1. biotin-carboxyl-carrier-protein:carbon-dioxide ligase (ADP-forming), EC 6.3.4.14
   ATP + H2CO3 + Holo-[carboxylase] <=> ADP + Phosphate + H+ + Carboxybiotin-carboxyl-carrier protein  (cytosol)
   Genes: BD94_RS01340 and BD94_RS01335 and BD94_RS00870

2. [Acyl-carrier-protein] acetyltransferase
   CoA + H+ + hexadecanoyl-acp <=> Palmitoyl-CoA + ACP  (cytosol)
   Genes: BD94_RS18585

3. Malonyl-CoA:[acyl-carrier-protein] S-malonyltransferase, EC 2.3.1.39, 2.3.1.85, 2.3.1.86
   H+ + Malonyl-CoA + ACP <=> CoA + Malonyl-acyl-carrierprotein-  (cytosol)
   Genes: BD94_RS18585

4. butyryl-[acyl-carrier protein]:malonyl-[acyl-carrier-protein] C-acyltransferase (decarboxylating), EC 2.3.1.179, 2.3.1.180, 2.3.1.41
   Butyryl-ACP + Malonyl-acyl-carrierprotein- => CO2 + 3-Oxohexanoyl-[acp] + ACP  (cytosol)
   Genes: BD94_RS06650 and BD94_RS08530 and BD94_RS09585 and BD94_RS01670 and BD94_RS06840

5. (3R)-3-Hydroxyhexanoyl-[acyl-carrier-protein]:NADP+ oxidoreductase, EC 1.1.1.100, 2.3.1.85, 2.3.1.86
   NADP + D-3-Hydroxyhexanoyl-[acp] <=> NADPH + 3-Oxohexanoyl-[acp]  (cytosol)
   Genes: BD94_RS09310 and BD94_RS08875 and BD94_RS05775 and BD94_RS16160 and BD94_RS11075 and BD94_RS04450 and BD94_RS00025 and BD94_RS13490 and BD94_RS02790

6. acetyl-CoA:[acyl-carrier-protein] S-acetyltransferase, EC 2.3.1.179, 2.3.1.180, 2.3.1.38
   Acetyl-CoA + ACP <=> CoA + Acetyl-ACP  (cytosol)
   Genes: BD94_RS06650 and BD94_RS08530 and BD94_RS09585 and BD94_RS01670 and BD94_RS06840

7. Acyl-[acyl-carrier-protein]:malonyl-[acyl-carrier-protein] C-acyltransferase (decarboxylating), EC 2.3.1.179, 2.3.1.180, 2.3.1.41
   Malonyl-acyl-carrierprotein- + Acetyl-ACP => CO2 + Acetoacetyl-ACP + ACP  (cytosol)
   Genes: BD94_RS06650 and BD94_RS08530 and BD94_RS09585 and BD94_RS01670 and BD94_RS06840

8. (3R)-3-Hydroxybutanoyl-[acyl-carrier protein]:NADP+ oxidoreductase, EC 1.1.1.100, 2.3.1.85, 2.3.1.86
   NADP + (R)-3-Hydroxybutanoyl-[acyl-carrier protein] <=> NADPH + Acetoacetyl-ACP  (cytosol)
   Genes: BD94_RS09310 and BD94_RS08875 and BD94_RS05775 and BD94_RS16160 and BD94_RS11075 and BD94_RS00025 and BD94_RS04450 and BD94_RS13490 and BD94_RS02790

9. fatty-acyl-ACP synthase (n-C14:0ACP), mitochondrial
   H2O + 2 NADP + CO2 + Myristoyl-ACP + ACP => 2 NADPH + 2 H+ + Dodecanoyl-ACP + Malonyl-acyl-carrierprotein-  (cytosol)

10. dodecanoyl-[acyl-carrier-protein]:malonyl-[acyl-carrier-protein] C-acyltransferase (decarboxylating), EC 2.3.1.179, 2.3.1.180, 2.3.1.41
   Dodecanoyl-ACP + Malonyl-acyl-carrierprotein- => CO2 + 3-oxotetradecanoyl-acp + ACP  (cytosol)
   Genes: BD94_RS06650 and BD94_RS08530 and BD94_RS09585 and BD94_RS01670 and BD94_RS06840

11. (3R)-3-Hydroxytetradecanoyl-[acyl-carrier-protein]:NADP+ oxidoreductase, EC 1.1.1.100, 2.3.1.85, 2.3.1.86
   NADP + HMA <=> NADPH + 3-oxotetradecanoyl-acp  (cytosol)
   Genes: BD94_RS09310 and BD94_RS08875 and BD94_RS05775 and BD94_RS16160 and BD94_RS11075 and BD94_RS04450 and BD94_RS00025 and BD94_RS13490 and BD94_RS02790

12. hexanoyl-[acyl-carrier protein]:malonyl-[acyl-carrier-protein] C-acyltransferase (decarboxylating), EC 2.3.1.179, 2.3.1.180, 2.3.1.41
   H+ + Hexanoyl-ACP + Malonyl-acyl-carrierprotein- => CO2 + 3-oxooctanoyl-acp + ACP  (cytosol)
   Genes: BD94_RS06650 and BD94_RS08530 and BD94_RS09585 and BD94_RS01670 and BD94_RS06840

13. (3R)-3-Hydroxyoctanoyl-[acyl-carrier-protein]:NADP+ oxidoreductase, EC 1.1.1.100, 2.3.1.85, 2.3.1.86
   NADP + (R)-3-Hydroxyoctanoyl-[acyl-carrier protein] <=> NADPH + H+ + 3-oxooctanoyl-acp  (cytosol)
   Genes: BD94_RS09310 and BD94_RS08875 and BD94_RS05775 and BD94_RS16160 and BD94_RS11075 and BD94_RS04450 and BD94_RS00025 and BD94_RS13490 and BD94_RS02790

14. Decanoyl-[acyl-carrier protein]:malonyl-[acyl-carrier-protein] C-acyltransferase (decarboxylating), EC 2.3.1.179, 2.3.1.180, 2.3.1.41
   Decanoyl-ACP + Malonyl-acyl-carrierprotein- => CO2 + 3-oxododecanoyl-acp + ACP  (cytosol)
   Genes: BD94_RS06650 and BD94_RS08530 and BD94_RS09585 and BD94_RS01670 and BD94_RS06840

15. (3R)-3-Hydroxydodecanoyl-[acyl-carrier-protein]:NADP+ oxidoreductase, EC 1.1.1.100, 2.3.1.85, 2.3.1.86
   NADP + D-3-Hydroxydodecanoyl-[acp] <=> NADPH + 3-oxododecanoyl-acp  (cytosol)
   Genes: BD94_RS09310 and BD94_RS08875 and BD94_RS05775 and BD94_RS16160 and BD94_RS11075 and BD94_RS00025 and BD94_RS04450 and BD94_RS13490 and BD94_RS02790

16. Tetradecanoyl-[acyl-carrier protein]:malonyl-[acyl-carrier-protein] C-acyltransferase (decarboxylating), EC 2.3.1.179, 2.3.1.180, 2.3.1.41
   Myristoyl-ACP + Malonyl-acyl-carrierprotein- => CO2 + 3-oxohexadecanoyl-acp + ACP  (cytosol)
   Genes: BD94_RS06650 and BD94_RS08530 and BD94_RS09585 and BD94_RS01670 and BD94_RS06840

17. (3R)-3-Hydroxypalmitoyl-[acyl-carrier-protein]:NADP+ oxidoreductase, EC 1.1.1.100, 2.3.1.85, 2.3.1.86
   NADP + R-3-hydroxypalmitoyl-acyl-carrierprotein- <=> NADPH + 3-oxohexadecanoyl-acp  (cytosol)
   Genes: BD94_RS09310 and BD94_RS08875 and BD94_RS05775 and BD94_RS16160 and BD94_RS11075 and BD94_RS00025 and BD94_RS04450 and BD94_RS13490 and BD94_RS02790

18. Octanoyl-[acyl-carrier protein]:malonyl-[acyl-carrier-protein] C-acyltransferase (decarboxylating), EC 2.3.1.179, 2.3.1.180, 2.3.1.41
   Octanoyl-ACP + Malonyl-acyl-carrierprotein- => CO2 + 3-oxodecanoyl-acp + ACP  (cytosol)
   Genes: BD94_RS06650 and BD94_RS08530 and BD94_RS09585 and BD94_RS01670 and BD94_RS06840

19. (3R)-3-Hydroxydecanoyl-[acyl-carrier-protein]:NADP+ oxidoreductase, EC 1.1.1.100, 2.3.1.85, 2.3.1.86
   NADP + (R)-3-Hydroxydecanoyl-[acyl-carrier protein] <=> NADPH + H+ + 3-oxodecanoyl-acp  (cytosol)
   Genes: BD94_RS09310 and BD94_RS08875 and BD94_RS05775 and BD94_RS16160 and BD94_RS11075 and BD94_RS00025 and BD94_RS04450 and BD94_RS13490 and BD94_RS02790

20. fatty-acid--CoA ligase (hexadecenoate), peroxisomal
   ATP + CoA + hexadecenoate => PPi + AMP + Hexadecenoyl-CoA  (cytosol)
   Genes: BD94_RS15215 and BD94_RS16155 and BD94_RS12055

21. Palmitate:CoA ligase (AMP-forming), EC 6.2.1.3
   ATP + CoA + Palmitate => PPi + AMP + H+ + Palmitoyl-CoA  (cytosol)
   Genes: BD94_RS15215 and BD94_RS16155 and BD94_RS12055